TannulataAnkara (maureencarey/paradigm), a genome-scale metabolic model of an organism or community that the file does not name: subsystems with one or two reactions
The model file names no subsystems; reactions are grouped by the subsystem or pathway that their identifiers have in BiGG, VMH, KEGG or MetaCyc, so a group may be only a fragment of its pathway.

Folate Metabolism
- Glycine + NAD+ + 5,6,7,8-Tetrahydrofolate → CO2 + 5,10-Methylenetetrahydrofolate + NADH + Ammonium in the cytosol. Glycine Cleavage System (EC 1.8.1.4, 2.1.2.10, 1.4.4.2), encoded by TA03445-t26_1-p1.
- H2O + 5,10-Methenyltetrahydrofolate → 5-Formyltetrahydrofolate + H+ in the cytosol. Tetrahydrofolate aminomethyltransferase (EC 2.1.2.10), encoded by TA20940-t26_1-p1.

Biomass and maintenance functions
- ATP + H2O → ADP + H+ + Phosphate in the cytosol. Nucleoside-triphosphatase (ATP) (EC 3.6.4.11, 3.6.3.27, 3.6.4.2, 3.6.3.15, 3.6.4.4, 3.6.3.12, 3.6.3.20, 3.6.4.9, 3.6.3.25, 3.6.3.28, 3.6.3.22, 3.6.3.5, 3.6.3.37, 3.6.3.50, 3.6.3.51, 3.6.3.6, 3.6.3.7, 3.6.4.12, 3.6.3.46, 3.6.4.3, 3.6.4.6, 3.6.3.1, 3.6.3.9, 3.6.3.19, 3.6.3.39, 3.6.3.54, 3.6.4.10, 3.6.1.3, 3.6.4.8, 3.6.3.38, 3.6.3.26, 3.6.3.3, 3.6.3.2, 3.6.3.23, 3.6.3.21, 3.6.3.29, 3.6.3.42, 3.6.3.17, 3.6.3.40, 3.6.3.32, 3.6.3.43, 3.6.3.47, 3.6.3.30, 3.6.3.31, 3.6.3.44, 3.6.3.4, 3.6.1.8, 3.6.3.48, 3.6.3.53, 3.6.4.1, 3.6.3.8, 3.6.4.5, 3.6.3.18, 3.6.3.24, 3.6.1.5, 3.6.3.36, 3.6.3.14, 3.6.3.34, 3.6.3.41, 3.6.3.35, 3.6.4.7, 3.6.3.33, 3.6.3.52, 3.6.4.13, 3.6.3.10, 3.6.3.11, 3.6.3.16, 3.6.1.15, 3.6.3.49), encoded by TA06500-t26_1-p1 or TA10500-t26_1-p1 or TA11610-t26_1-p1 or TA14920-t26_1-p1 or TA17785-t26_1-p1.
- ATP + H2O → ADP + H+ + Phosphate in the cytosol. ATP maintenance requirement (EC 3.6.4.11, 3.6.3.27, 3.6.4.2, 3.6.3.15, 3.6.4.4, 3.6.3.12, 3.6.3.20, 3.6.4.9, 3.6.3.25, 3.6.3.28, 3.6.3.22, 3.6.3.5, 3.6.3.37, 3.6.3.50, 3.6.3.51, 3.6.3.6, 3.6.3.7, 3.6.4.12, 3.6.3.46, 3.6.4.3, 3.6.4.6, 3.6.3.1, 3.6.3.9, 3.6.3.19, 3.6.3.39, 3.6.3.54, 3.6.4.10, 3.6.1.3, 3.6.4.8, 3.6.3.38, 3.6.3.26, 3.6.3.3, 3.6.3.2, 3.6.3.23, 3.6.3.21, 3.6.3.29, 3.6.3.42, 3.6.3.17, 3.6.3.40, 3.6.3.32, 3.6.3.43, 3.6.3.47, 3.6.3.30, 3.6.3.31, 3.6.3.44, 3.6.3.4, 3.6.1.8, 3.6.3.48, 3.6.3.53, 3.6.4.1, 3.6.3.8, 3.6.4.5, 3.6.3.18, 3.6.3.24, 3.6.1.5, 3.6.3.36, 3.6.3.14, 3.6.3.34, 3.6.3.41, 3.6.3.35, 3.6.4.7, 3.6.3.33, 3.6.3.52, 3.6.4.13, 3.6.3.10, 3.6.3.11, 3.6.3.16, 3.6.1.15, 3.6.3.49), no gene assigned.

Aminosugars metabolism
- N-Acetyl-D-glucosamine 6-phosphate → N-Acetyl-D-glucosamine 1-phosphate in the cytosol. Phosphoacetylglucosamine mutase (EC 5.4.2.3), encoded by TA15865-t26_1-p1.

Histidine metabolism
- S-Adenosyl-L-methionine + L-Histidine → N pai Methyl L histidine + S-Adenosyl-L-homocysteine + H+ in the cytosol. HnRNP arginine N methyltransferase (EC 2.1.1.-), encoded by TA15115-t26_1-p1.
- ATP + Alpha-D-Ribose 5-phosphate → AMP + H+ + 5-Phospho-alpha-D-ribose 1-diphosphate in the cytosol. Phosphoribosylpyrophosphate synthetase (EC 2.7.6.1), encoded by TA16730-t26_1-p1.

Teichoic acid biosynthesis
- CTP + Glycerol 3-phosphate + H+ → CDPglycerol + Diphosphate in the cytosol. Glycerol-3-phosphate cytidylyltransferase (EC 2.7.7.39), encoded by TA07160-t26_1-p1.

Ubiquinone Biosynthesis
- 2-Octaprenyl-6-methoxy-1,4-benzoquinone + S-Adenosyl-L-methionine → 2-Octaprenyl-3-methyl-6-methoxy-1,4-benzoquinone + S-Adenosyl-L-homocysteine + H+ in the cytosol. URFGTT (EC 2.1.1.163, 2.1.1.201), encoded by TA09885-t26_1-p1.

iron metabolism
- Iron [extracellular space] → Iron [periplasm]. Iron transporter, encoded by TA02730-t26_1-p1 or TA12920-t26_1-p1.

Gluconeogenesis
- H+ + Lipoamide + Pyruvate → S-Acetyldihydrolipoamide + CO2 in the cytosol. Pyruvate dehydrogenase (lipoamide) (EC 1.2.4.1), encoded by (TA06600-t26_1-p1 and TA10340-t26_1-p1) or TA06600-t26_1-p1.
- S-Acetyldihydrolipoamide + CoA → Acetyl-CoA + Dihydrolipoamide in the cytosol. Pyruvate dehydrogenase (dihydrolipoamide) reversible (EC 2.3.1.12, 2.3.1.168), encoded by TA08530-t26_1-p1.

Aromatic Compound degradation
- ATP + Benzoate + CoA + 4 H+ → AMP + Benzoyl-CoA + Diphosphate in the cytosol. Benzoate CoA ligase (EC 6.2.1.25), encoded by TA18970-t26_1-p1.
- 4-Hydroxybenzoate + ATP + CoA → 4 hydroxybenoyl CoA + AMP + Diphosphate in the cytosol. 4-hydroxybenzoate--coenzyme A ligase (EC 6.2.1.27), encoded by TA18970-t26_1-p1.

Transport, mitochondria
- Phosphate [cytosol] → Phosphate [mitochondrion]. Phosphate carrier, mitochondrial, encoded by TA16320-t26_1-p1.

Drug metabolism - other enzymes
- Oxidized flavoprotein (cytochrome P-450) + H+ + NADPH → Reduced flavoprotein (cytochrome P-450) + NADP+ in the cytosol. Cytochrome P-450 reductase, cytosol (EC 1.6.2.4), encoded by TA04090-t26_1-p1.
- 6-Thioinosine-5'-monophosphate + H2O + NAD+ → 6-Thioxanthine 5'-monophosphate + H+ + NADH in the cytosol. 6-thioinosine 5'-monophosphate:NAD oxidoreductase (EC 1.1.1.205), encoded by TA03405-t26_1-p1.

Amino acid metabolism: Proline and Arginine metabolism
- 2-Oxoglutarate + O2 + L-Proline → Trans 4 Hydroxy L proline + CO2 + Succinate in the cytosol. Prolyl 4-hydroxylase (EC 1.14.11.2), encoded by TA04445-t26_1-p1.

Fatty Acid Degradation
- ATP + CoA + Octadecanoate (n-C18:0) → AMP + Diphosphate + Stearyl CoA n C180CoA in the cytosol. Fatty acid  CoA ligase  octadecanoate (EC 6.2.1.3), encoded by TA18970-t26_1-p1.
- ATP + CoA + Tetradecanoate (n-C14:0) → AMP + Diphosphate + Tetradecanoyl-CoA (n-C14:0CoA) in the cytosol. Fatty acid  CoA ligase  tetradecanoate, encoded by TA15995-t26_1-p1 or TA18970-t26_1-p1 or TA20445-t26_1-p1.

ROS Detoxification
- 2 H+ + 2 Superoxide anion → Hydrogen peroxide + O2 in the cytosol. Superoxide dismutase (EC 1.15.1.1), encoded by TA16635-t26_1-p1 or TA17190-t26_1-p1.

Cofactor and Prosthetic Group Metabolism
- Hydrogen peroxide + Reduced thioredoxin → 2 H2O + Oxidized thioredoxin in the cytosol. Hydrogen peroxide reductase (thioredoxin) (EC 1.11.1.16), encoded by (TA07275-t26_1-p1 and TA17250-t26_1-p1) or TA14090-t26_1-p1 or TA17250-t26_1-p1.

Riboflavin metabolism
- 2 5 diamino 6 ribitylamino 4 3H pyrimidinone 5 phosphate + H2O + H+ → 5-Amino-6-(5'-phosphoribitylamino)uracil + Ammonium in the cytosol. 2 5 diamino 6 ribitylamino 4 3H  pyrimidinone 5  phosphate deaminase, encoded by TA16810-t26_1-p1.

Fatty acid biosynthesis
- ATP + CoA + Octadecadienoate n C182 → AMP + Octadecynoyl CoA n C182CoA + Diphosphate in the cytosol. Fatty acid  CoA ligase  octadecynoate, encoded by TA20445-t26_1-p1.

Transport, Mitochondrial
- L-Glutamate [cytosol] → L-Glutamate [mitochondrion]. Glutamate transport  uniporter   mitochondrial, encoded by TA04520-t26_1-p1.
- CoA [cytosol] → CoA [mitochondrion]. CoA transporter  mitochondrial   irreversible, encoded by TA04120-t26_1-p1.

CoA Biosynthesis
- D-4'-Phosphopantothenate + ATP + L-Cysteine → N-((R)-4-Phosphopantothenoyl)-L-cysteine + AMP + H+ + Diphosphate in the cytosol. 4'-Phosphopantothenate:L-cysteine ligase (EC 6.3.2.5), encoded by TA12810-t26_1-p1.

tRNA Metabolism
- ATP + L-Glutamate + TRNA(Gln) → AMP + L-Glutamyl-tRNA(Gln) + Diphosphate in the cytosol. Glutamyl-tRNA synthetase (Gln) (EC 6.1.1.24), encoded by TA06725-t26_1-p1.

Energy Metabolism
- 3 ADP [cytosol] + 10 H+ [extracellular space] + 3 Phosphate [cytosol] → 3 ATP [cytosol] + 3 H2O [cytosol] + 7 H+ [cytosol]. ATP synthase (10 protons for three ATP), encoded by TA18615-t26_1-p1 and TA19395-t26_1-p1 and TA20945-t26_1-p1.
- 2 Ferrocytochrome C [cytosol] + 4 H+ [cytosol] + 0.5 O2 [cytosol] → 2 Ferricytochrome c [cytosol] + H2O [cytosol] + 2 H+ [periplasm]. Cytochrome-c oxidase (2 protons translocated) periplasm (EC 1.9.3.1), encoded by Tap370b08_._q2ca38_._01-t26_1-p1.

Starch and sucrose metabolism
- ATP + Beta-D-fructose → ADP + Beta-D-Fructose 6-phosphate + H+ in the cytosol. ATP:D-fructose 6-phosphotransferase (EC 2.7.1.4, 2.7.1.1), encoded by TA19800-t26_1-p1.
- Alpha-D-glucose 6 phosphate + UDPglucose → H+ + Alpha,alpha'-Trehalose 6-phosphate + UDP in the cytosol. UDPglucose:D-glucose-6-phosphate 1-alpha-D-glucosyltransferase (EC 2.4.1.15), encoded by TA20125-t26_1-p1.

Methylglyoxal Metabolism
- H2O + (R)-S-Lactoylglutathione → Reduced glutathione + H+ + D-Lactate in the cytosol. Hydroxyacylglutathione hydrolase (EC 3.1.2.6), encoded by TA21365-t26_1-p1.
- H+ + Methylglyoxal + NADPH → Acetol cytosol + NADP+ in the cytosol. Aldose reductase (methylglyoxal) (EC 1.1.1.-), encoded by TA15960-t26_1-p1.

Nitrogen metabolism
- ATP + Bicarbonate + Urea → ADP + Allophanate + H+ + Phosphate in the cytosol. Urea carboxylase (EC 6.3.4.6), encoded by TA11065-t26_1-p1.
- Allophanate + H2O + 3 H+ → 2 CO2 + 2 Ammonium in the cytosol. Allophanate hydrolase (EC 3.5.1.54), encoded by TA11065-t26_1-p1.

Other Amino Acid Metabolism
- Glycylpeptide + Tetradecanoyl-CoA (n-C14:0CoA) → CoA + N Tetradecanoylglycylpeptide in the cytosol. Glycylpeptide N tetradecanoyltransferase (EC 2.3.1.97), encoded by TA13465-t26_1-p1.

Phospholipid Metabolism
- ATP + Myo-Inositol hexakisphosphate → ADP + 5 Diphosphoinositol pentakisphosphate in the cytosol. 5 diphosphoinositol 1 2 3 4 6 pentakisphosphate synthase (EC 2.7.4.21), encoded by TA18230-t26_1-p1.
- ATP + 1D myo Inositol 1 3 4 5 6 pentakisphosphate C6H7O21P5 → ADP + Diphosphoinositol tetrakisphosphate in the cytosol. Diphosphoinositol 1 3 4 6 tetrakisphosphate synthase, encoded by TA18230-t26_1-p1.

Transport, Golgi Apparatus
- UDPgalactose [cytosol] → UDPgalactose [compartment g]. UDPgalactose transport  Golgi apparatus, encoded by TA16525-t26_1-p1.

Pyruvate Met
- Acetyl phosphate + H2O → Acetate + H+ + Phosphate in the cytosol. Acylphosphatase (2) (EC 3.6.1.7), encoded by TA16545-t26_1-p1.

Quinone Biosynthesis
- 4-Hydroxybenzoate + All-trans-Octaprenyl diphosphate (5 repeating units) → 3 Hexaprenyl 4 hydroxybenzoate + Diphosphate in the cytosol. HBZOPT6, encoded by TA04455-t26_1-p1 or TA11140-t26_1-p1 or TA15255-t26_1-p1.

Phenylalanine metabolism
- Hydrogen + O2 + Phenylacetyl-CoA → 1,2-Dihydroxy-1,2-dihydrophenylacetyl-CoA in the cytosol. Phenylacetyl-CoA oxygenase/reductase, encoded by TA17305-t26_1-p1.

Carbohydrates and related molecules
- Formamide + H2O → Formate + Ammonium in the cytosol. FORAMD (EC 3.5.1.49), encoded by TA11065-t26_1-p1.
- L Glyceraldehyde + H+ + NADPH → Glycerol + NADP+ in the cytosol. Alcohol dehydrogenase  L glyceraldehyde to glycerol  NADP (EC 1.1.1.372), encoded by TA03910-t26_1-p1.

Nitrite metabolism
- Nitrate + Reduced thioredoxin → H2O + Nitrite + Oxidized thioredoxin in the cytosol. NTRARz, encoded by TA17250-t26_1-p1.

Transport of unknown mechanism
- Phosphate [cytosol] → Phosphate [extracellular space]. Inorganic phosphate exchange, diffusion, encoded by TA13530-t26_1-p1.

Pentose and glucuronate interconversions
- NAD+ + Ribitol → H+ + NADH + D-Ribulose in the cytosol. Ribitol dehydrogenase (EC 1.1.1.56), encoded by TA10925-t26_1-p1.

Terpenoid backbone biosynthesis
- 2-C-methyl-D-erythritol 2,4-cyclodiphosphate + NADPH → 1-hydroxy-2-methyl-2-(E)-butenyl 4-diphosphate + H2O + NADP+ in the cytosol. 2C-methyl-D-erythritol 2,4 cyclodiphosphate dehydratase, encoded by TA14455-t26_1-p1.

Alanine, aspartate and glutamate metabolism
- Acetamide + H2O → Acetate + H+ + Ammonium in the cytosol. Acetamidase (EC 3.5.1.4), encoded by TA11065-t26_1-p1.

Lipid Metabolism
- (S)-3-Methyl-2-oxopentanoate + H+ + Lipoamide → S-(2-Methylbutanoyl)-dihydrolipoamide + CO2 in the cytosol. 3-Methyl-2-oxopentanoate:lipoamide oxidoreductase(decarboxylating and acceptor-2-methylpropanoylating) (EC 1.2.4.4), encoded by TA06600-t26_1-p1 and TA10340-t26_1-p1.
- Glycerol 3-phosphate + Tetradecanoyl-CoA (n-C14:0CoA) → 1-tetradecanoyl-sn-glycerol 3-phosphate + CoA in the cytosol. Glycerol-3-phosphate: acyl-coa acyltransferase C14:0 (EC 2.3.1.15), no gene assigned.

Translation
- 2 H+ + Alpha-D-Ribose 5-phosphate + Uracil → H2O + Pseudouridine 5 phosphate C9H11N2O9P in the cytosol. Pseudouridylate synthase, encoded by TA16810-t26_1-p1.

Central Metabolism
- FAD + Glycerol 3-phosphate → Dihydroxyacetone phosphate + FADH2 in the cytosol. Glycerol-3-phosphate dehydrogenase (FAD) (EC 1.1.99.5, 1.1.5.3), encoded by TA17925-t26_1-p1.

Respiratory chain
- 2 Ferricytochrome c-553 [cytosol] + 2 H+ [cytosol] + Menaquinol 6 [cytosol] → 2 Ferrocytochrome c-553 [cytosol] + 4 H+ [extracellular space] + Menaquinone 6 [cytosol]. BC10 new, encoded by TA10085-t26_1-p1.
- Reduced ferredoxin + NADP+ → Oxidized ferredoxin + H+ + NADPH in the cytosol. FRDO (EC 1.18.1.2), no gene assigned.

Thiamin Biosynthesis
- L-Cysteine + 1-deoxy-D-xylulose + L-Tyrosine → 4-Hydroxy-benzyl alcohol + 4-Methyl-5-(2-hydroxyethyl)-thiazole + CO2 + H2O + H+ + Ammonium + Pyruvate in the cytosol. THZSN, encoded by TA16845-t26_1-p1.

Redox Metabolism
- 2 H+ [cytosol] + Menaquinol 8 [cytosol] + 0.5 O2 [cytosol] → H2O [cytosol] + 2 H+ [extracellular space] + Menaquinone 8 [cytosol]. CYTBD2, encoded by TA05455-t26_1-p1 and TA12900-t26_1-p1.

Photosynthesis
- 2 Reduced ferredoxin + H+ + NADP+ → 2 Oxidized ferredoxin + NADPH in the cytosol. Ferredoxin---NADP+ reductase (EC 1.18.1.2), encoded by TA09580-t26_1-p1 and TA17305-t26_1-p1.

Cofactor biosynthesis: Riboflavin biosynthesis
- ATP + FMN + 2 H+ → FAD + Diphosphate in the cytosol. ATP:FMN adenylyltransferase (EC 2.7.7.2), encoded by TA20540-t26_1-p1.

Alternate Carbon, Butanediol Metabolism
- R Acetoin + CoA + NAD+ → Acetaldehyde + Acetyl-CoA + H+ + NADH in the cytosol. Acetoin dehydrogenase, encoded by TA06600-t26_1-p1 or TA12690-t26_1-p1.

Secondary transporters
- Sodium [extracellular space] + Phosphate [extracellular space] → Sodium [cytosol] + Phosphate [cytosol]. Major Facilitator(MFS) TCDB:2.A.1.14.6, no gene assigned.

ATP-driven transport
- ATP [cytosol] + H2O [cytosol] + L-Threonine [extracellular space] → ADP [cytosol] + H+ [cytosol] + Phosphate [cytosol] + L-Threonine [cytosol]. L-threonine transport via ABC system, no gene assigned.

Pyruvate metabolism;Glyoxylate metabolism
- 2 Reduced ferredoxin → 2 Oxidized ferredoxin + Hydrogen + 2 H+ in the cytosol. (FeFe)-hydrogenase, cytoplasm (EC 1.12.7.2, 1.12.99.-), no gene assigned.

Glycolysis/Gluconeogensis/Butanoate metabolism
- H+ + Pyruvate + Thiamine diphosphate → 2-(alpha-Hydroxyethyl)thiamine diphosphate + CO2 in the cytosol. Acetolactate synthase (step 1), no gene assigned.

FUM transport
- Fumarate [extracellular space] + Succinate [cytosol] → Fumarate [cytosol] + Succinate [extracellular space]. Succinate:fumarate antiporter, no gene assigned.

Pyridoxine Metabolism
- 2 H2O + Ammonium + 0.5 O2 + Pyridoxal → 2 Hydrogen peroxide + Pyridoxamine in the cytosol. Pyridoxal oxidase (EC 1.4.3.5), no gene assigned.

Phenylalanine, tyrosine and tryptophan biosynthesis
- Chorismate + Ammonium → Anthranilate + H2O + H+ + Pyruvate in the cytosol. Anthranilate synthase 2 (EC 4.1.3.27), no gene assigned.

Glyoxylate and dicarboxylate metabolism
- Glycine + H2O + O2 → Glyoxylate + Hydrogen peroxide + Ammonium in the cytosol. Glycine oxidase (EC 1.4.3.19, 1.4.3.3), no gene assigned.

Vitamin B6 metabolism
- H2O + O2 + Pyridoxamine → Hydrogen peroxide + Ammonium + Pyridoxal in the cytosol. Pyridoxamine:oxygen oxidoreductase (deaminating) (EC 1.4.3.5), no gene assigned.

Inositol Metabolism
- CoA + Malonate semialdehyde + NAD+ → Acetyl-CoA + CO2 + NADH in the cytosol. Methylmalonate-semialdehyde dehydrogenase (malonic semialdehyde) (EC 1.2.1.18, 1.2.1.27), no gene assigned.

Glucan Metabolism
- Beta-1,3/1,4-glucan (Barley, n=6, Glc beta1->3,4 Glc) + 5 H2O → 6 D-Glucose in the cytosol. Glucan hydrolysis by beta-1,4- and beta-1,3 glucosidase, no gene assigned.

Amino Acid Metabolism
- NADP+ + L-Proline → 1-Pyrroline-5-carboxylate + 2 H+ + NADPH in the cytosol. Proline oxidase (L-proline, NADP) (EC 1.5.1.2), no gene assigned.

Phosphate and sulfur
- 3 H2O + Hydrogen sulfide + 3 NADP+ → 4 H+ + 3 NADPH + Sulfite in the cytosol. Sulfite reductase  NADPH2 (EC 1.8.1.2), no gene assigned.

Sulfur metabolism
- H2O + O2 + Sulfite → Hydrogen peroxide + H+ + Sulfate in the cytosol. Sulfite oxidase (EC 1.8.3.1), no gene assigned.

Calvin cycle/Pentose phosphate pathway
- D-Fructose 6-phosphate + Phosphate → Acetyl phosphate + D-Erythrose 4-phosphate + H2O in the cytosol. Phosphoketolase (fructose-6-phosphate utilizing), no gene assigned.